Transport [c, v] in Saccharomyces cerevisiae S288C
Subsystem of The Consensus Genome-Scale Metabolic Model of Yeast (hongzhonglu/digital_cell_course), a genome-scale metabolic model of Saccharomyces cerevisiae S288C. It holds 32 reactions and 6 genes.

reaction | equation | compartment | EC | gene rule | PMID
reduced glutathione via ABC system | ATP [cytoplasm] + glutathione [cytoplasm] + H2O [cytoplasm] -> ADP [cytoplasm] + glutathione [vacuole] + H+ [cytoplasm] + phosphate [cytoplasm] | several | - | YCF1 [YDR135C] | 9729482
glutathione transport | glutathione [cytoplasm] <-> glutathione [vacuole] | several | - | YCF1 [YDR135C] or BPT1 [YLL015W] | 10790694
glycogen vacuolar 'transport' via autophagy | glycogen [cytoplasm] -> glycogen [vacuole] | several | - | - | 11486014
L-asparagine transport | H+ [vacuole] + L-asparagine [cytoplasm] -> H+ [cytoplasm] + L-asparagine [vacuole] | several | - | AVT1 [YJR001W] | 11274162
L-glutamine transport | H+ [vacuole] + L-glutamine [cytoplasm] -> H+ [cytoplasm] + L-glutamine [vacuole] | several | - | AVT1 [YJR001W] | 11274162
L-isoleucine transport | H+ [vacuole] + L-isoleucine [cytoplasm] -> H+ [cytoplasm] + L-isoleucine [vacuole] | several | - | AVT1 [YJR001W] | 11274162
L-leucine transport, vacuoluar | H+ [vacuole] + L-leucine [cytoplasm] -> H+ [cytoplasm] + L-leucine [vacuole] | several | - | AVT1 [YJR001W] | 11274162
L-tyrosine transport | H+ [vacuole] + L-tyrosine [cytoplasm] -> H+ [cytoplasm] + L-tyrosine [vacuole] | several | - | VBA2 [YBR293W] or AVT1 [YJR001W] | 15572352
H+ diffusion | H+ [cytoplasm] <-> H+ [vacuole] | several | - | - | -
phosphate transport | phosphate [cytoplasm] <-> phosphate [vacuole] | several | - | PHO91 [YNR013C] | -
trehalose vacuolar transport | trehalose [cytoplasm] <-> trehalose [vacuole] | several | - | - | -
water diffusion | H2O [cytoplasm] <-> H2O [vacuole] | several | - | - | -
Calcium-transporting ATPase 2 (EC 3.6.3.8) (Vacuolar Ca(2+)-ATPase) | H2O [vacuole] + Ca(2+) [cytoplasm] + ATP [vacuole] -> H+ [vacuole] + phosphate [vacuole] + Ca(2+) [vacuole] + ADP [vacuole] | several | 3.6.3.8 | PMC1 [YGL006W] | -
L-alanyl-L-glutamate transport in via proton symport | H+ [cytoplasm] + Ala-Glu [cytoplasm] <-> H+ [vacuole] + Ala-Glu [vacuole] | several | - | - | -
Ala-Thr transport via proton symport | H+ [cytoplasm] + Ala-Thr [cytoplasm] <-> H+ [vacuole] + Ala-Thr [vacuole] | several | - | - | -
Gly-Met transport via proton symport | H+ [cytoplasm] + Gly-Met [cytoplasm] <-> H+ [vacuole] + Gly-Met [vacuole] | several | - | - | -
Gly-Gln transport via proton symport | H+ [cytoplasm] + Gly-Gln [cytoplasm] <-> H+ [vacuole] + Gly-Gln [vacuole] | several | - | - | -
Ala-Gln transport via proton symport | H+ [cytoplasm] + Ala-Gln [cytoplasm] <-> H+ [vacuole] + Ala-Gln [vacuole] | several | - | - | -
Ala-His transport via proton symport | H+ [cytoplasm] + Ala-His [cytoplasm] <-> H+ [vacuole] + Ala-His [vacuole] | several | - | - | -
ala-L-asp-L transport via proton symport | H+ [cytoplasm] + Ala-Asp [cytoplasm] <-> H+ [vacuole] + Ala-Asp [vacuole] | several | - | - | -
Gly-Glu transport via proton symport (cytosol to vacuole) | H+ [cytoplasm] + Gly-Glu [cytoplasm] <-> H+ [vacuole] + Gly-Glu [vacuole] | several | - | - | -
L-methionine transport, vacuoluar | L-methionine [cytoplasm] <-> L-methionine [vacuole] | several | - | - | -
L-threonine transport, vacuoluar | L-threonine [cytoplasm] <-> L-threonine [vacuole] | several | - | - | -
Met-Ala transport via proton symport (cytosol to vacuole) | H+ [cytoplasm] + Met-Ala [cytoplasm] <-> H+ [vacuole] + Met-Ala [vacuole] | several | - | - | -
Ala-Leu transport via proton symport (cytosol to vacuole) | H+ [cytoplasm] + Ala-Leu [cytoplasm] <-> H+ [vacuole] + Ala-Leu [vacuole] | several | - | - | -
L-alanylglycine transport via proton antiport | H+ [cytoplasm] + Ala-Gly [cytoplasm] <-> H+ [vacuole] + Ala-Gly [vacuole] | several | - | - | -
Gly-Asn transport via proton symport | H+ [cytoplasm] + Gly-Asn [cytoplasm] <-> H+ [vacuole] + Gly-Asn [vacuole] | several | - | - | -
L-alanine transport in via proton symport | H+ [cytoplasm] + L-alanine [cytoplasm] <-> H+ [vacuole] + L-alanine [vacuole] | several | - | - | -
Glycine transport (vacuole) | H+ [cytoplasm] + L-glycine [cytoplasm] <-> H+ [vacuole] + L-glycine [vacuole] | several | - | - | -
ATP transport | ATP [cytoplasm] + ADP [vacuole] <-> ADP [cytoplasm] + ATP [vacuole] | several | 2.7.4.6 | - | -
D-mannose 6-phosphate transport | D-mannose 6-phosphate [cytoplasm] <-> D-mannose 6-phosphate [vacuole] | several | - | - | -
polyphosphate transport, v-c | H+ [vacuole] + polyphosphate [vacuole] <-> H+ [cytoplasm] + polyphosphate [cytoplasm] | several | - | - | -

Genes: YCF1, BPT1, AVT1, VBA2, PHO91, PMC1